Butanoate metabolism in Clostridium botulinum A str ATCC 3502
Subsystem of EMBL GEMs Clostridium botulinum A str ATCC 3502, a genome-scale metabolic model of Clostridium botulinum A str ATCC 3502. It holds 4 reactions and 5 genes.
The model file names no subsystems; reactions are grouped by the subsystem or pathway that their identifiers have in BiGG, VMH, KEGG or MetaCyc, so a group may be only a fragment of its pathway.

- NAD+ + R R 2 3 Butanediol <=> H+ + NADH + R Acetoin in the cytosol. R R  butanediol dehydrogenase (EC 1.1.1.4), encoded by YP_001254711.1.
- ATP + Butyrate (n-C4:0) => ADP + Butanoyl phosphate in the cytosol. Butyrate kinase (EC 2.7.2.7), encoded by YP_001255907.1 or YP_001255909.1.
- Butanoyl-CoA + Phosphate <=> CoA + Butanoyl phosphate in the cytosol. Phosphate butyryltransferase (EC 2.3.1.19), encoded by YP_001255610.1 or YP_001255908.1.
- CO2 + H2O <=> H+ + Bicarbonate in the cytosol. HCO3 equilibration reaction (EC 4.2.1.1), spontaneous (no gene).

Genes: YP_001254711.1, YP_001255907.1, YP_001255909.1, YP_001255610.1, YP_001255908.1